Riboflavin metabolism in Pseudomonas aeruginosa
Subsystem of Pseudomonas_aeruginosa_F63912_SEED_model (liaochen1988/Source_code_for_Pseudomonas_Metabolomics_Paper), a genome-scale metabolic model of Pseudomonas aeruginosa. It holds 9 reactions and 10 genes.
The model file names no subsystems; reactions are grouped by the subsystem or pathway that their identifiers have in BiGG, VMH, KEGG or MetaCyc, so a group may be only a fragment of its pathway.

- D-Ribulose5-phosphate -> Formate + H+ + 3-4-dihydroxy-2-butanone4-phosphate in the cytosol_0. D ribulose 5 phosphate formate lyase L 3 4 dihydroxybutan 2 one 4 phosphate forming (EC 4.1.99.12), encoded by (fig|287.6618.peg.954 or fig|287.6618.peg.961) and fig|287.6618.peg.954.
- 4--1-D-Ribitylamino-5-aminouracil + 3-4-dihydroxy-2-butanone4-phosphate <-> 2 H2O + Phosphate + H+ + 6-7-Dimethyl-8--1-D-ribityllumazine in the cytosol_0. 5 amino 6 D ribitylaminouracil butanedionetransferase (EC 2.5.1.78), encoded by fig|287.6618.peg.955.
- H+ + 2 6-7-Dimethyl-8--1-D-ribityllumazine -> Riboflavin + 4--1-D-Ribitylamino-5-aminouracil in the cytosol_0. 6 7 Dimethyl 8 1 D ribityllumazine 6 7 dimethyl 8 1 D ribityllumazine 2 3 butanediyltransferase (EC 2.5.1.9), encoded by fig|287.6618.peg.953.
- ATP + Riboflavin <-> ADP + FMN + H+ in the cytosol_0. ATP:riboflavin 5'-phosphotransferase (EC 2.7.1.26), encoded by fig|287.6618.peg.5245 and fig|287.6618.peg.5245.
- ATP + FMN -> PPi + FAD in the cytosol_0. ATP:FMN adenylyltransferase (EC 2.7.7.2), encoded by fig|287.6618.peg.5245 and fig|287.6618.peg.5245.
- 3 H2O + GTP -> PPi + Formate + 3 H+ + 2,5-Diamino-6-(5'-phosphoribosylamino)-4-pyrimidineone in the cytosol_0. GTP 7 8 8 9 dihydrolase diphosphate forming (EC 3.5.4.25), encoded by fig|287.6618.peg.954 or fig|287.6618.peg.961.
- H2O + H+ + 2,5-Diamino-6-(5'-phosphoribosylamino)-4-pyrimidineone -> NH3 + 5-Amino-6--5-phosphoribosylaminouracil in the cytosol_0. 2 5 Diamino 6 hydroxy 4 5 phosphoribosylamino pyrimidine 2 aminohydrolase (EC 3.5.4.26), encoded by (fig|287.6618.peg.952 and fig|287.6618.peg.952) or (fig|287.6618.peg.2739 or fig|287.6618.peg.149 or fig|287.6618.peg.3881 or fig|287.6618.peg.141).
- NADP + 5-Amino-6--5-phosphoribitylaminouracil <-> NADPH + H+ + 5-Amino-6--5-phosphoribosylaminouracil in the cytosol_0. 5-amino-6-(5-phosphoribitylamino)uracil:NADP+ 1'-oxidoreductase (EC 1.1.1.193), encoded by fig|287.6618.peg.952 or fig|287.6618.peg.952.
- 5-Amino-6--5-phosphoribitylaminouracil + H2O -> Phosphate + 4--1-D-Ribitylamino-5-aminouracil in the cytosol_0. pyrimidine phosphatase (EC 3.1.3.-, 3.1.3.104), encoded by unknown gene.